# Metabolic pathways - Aspergillus puulaauensis (part 8 of 10)
KEGG pathway apuu01100
Organism: Aspergillus puulaauensis (Eukaryotes > Fungi > Ascomycetes > Eurotiomycetes)
Genes are placed on KEGG's reference pathway by orthology. The organism may not use every step.

[Further reactions]
* 2-Polyprenyl-6-methoxy-1,4-benzoquinone <=> 2-Polyprenyl-3-methyl-6-methoxy-1,4-benzoquinone. 2-Polyprenyl-6-methoxy-1,4-benzoquinone + S-Adenosyl-L-methionine <=> 2-Polyprenyl-3-methyl-6-methoxy-1,4-benzoquinone + S-Adenosyl-L-homocysteine (R08774). Catalysed by 2-methoxy-6-polyprenyl-1,4-benzoquinol methylase: COQ5.
* L-Homocysteine <=> L-Methionine. S-Methyl-L-methionine + L-Homocysteine <=> 2 L-Methionine (R11063, EC 2.1.1.10). Catalysed by homocysteine S-methyltransferase: APUU_10492S.
* Sucrose <=> D-Glucose + D-Fructose. Sucrose + H2O <=> D-Fructose + D-Glucose (R00801, EC 3.2.1.10, 3.2.1.20, 3.2.1.26). Catalysed by oligo-1,6-glucosidase: APUU_10035S, APUU_21548A, MAL12_1, MAL12_2; alpha-glucosidase: APUU_20400A, APUU_21032A, APUU_31036S, APUU_40663S, APUU_50855S; beta-fructofuranosidase: APUU_10537A, APUU_11298S.
* alpha,alpha-Trehalose <=> D-Glucose. alpha,alpha-Trehalose + H2O <=> 2 D-Glucose (R00010, EC 3.2.1.28). Catalysed by alpha,alpha-trehalase: NTH1 (APUU_41005A); alpha,alpha-trehalase: APUU_50200A.
* UDP-glucose <=> alpha,alpha'-Trehalose 6-phosphate. UDP-glucose + alpha-D-Glucose 6-phosphate <=> UDP + alpha,alpha'-Trehalose 6-phosphate (R02737, EC 2.4.1.15). Catalysed by trehalose 6-phosphate synthase: TPS1 (APUU_40027A), APUU_40865A; trehalose 6-phosphate synthase/phosphatase: TPS2 (APUU_31480A).
* alpha,alpha'-Trehalose 6-phosphate <=> alpha,alpha-Trehalose. alpha,alpha'-Trehalose 6-phosphate + H2O <=> alpha,alpha-Trehalose + Orthophosphate (R02778, EC 3.1.3.12). Catalysed by trehalose 6-phosphate synthase/phosphatase: TPS2.
* Cellulose <=> Cellobiose. Cellulose + H2O <=> Cellulose + Cellobiose (R02886, EC 3.2.1.91). Catalysed by cellulose 1,4-beta-cellobiosidase: APUU_11547A, APUU_41291S; cellulose 1,4-beta-cellobiosidase: APUU_50457S.
* Cellobiose <=> D-Glucose. Cellobiose + H2O <=> 2 D-Glucose (R00306, EC 3.2.1.21). Catalysed by beta-glucosidase: APUU_30040S, APUU_30415S, APUU_51006S, APUU_61023S; beta-glucosidase: APUU_10591S, APUU_11021S, APUU_11259S, APUU_20526S, APUU_20538S, APUU_21289S, APUU_31319S, APUU_40034A, APUU_40227S, APUU_40400A, APUU_40472A, APUU_40474S, APUU_61213S, APUU_70043A, APUU_70083A, APUU_80364A, APUU_81027S.
* Cellulose <=> Cellodextrin. Cellulose + H2O <=> Cellulose + Cellodextrin (R11307, EC 3.2.1.4). Catalysed by endoglucanase: APUU_41370S, APUU_41492A; cellulase: APUU_31450A.
* Cellodextrin <=> Cellobiose. Cellodextrin + (n-2) H2O <=> (n-2) D-Glucose + Cellobiose (R02887, EC 3.2.1.21). Catalysed by beta-glucosidase: APUU_30040S, APUU_30415S, APUU_51006S, APUU_61023S; beta-glucosidase: APUU_10591S, APUU_11021S, APUU_11259S, APUU_20526S, APUU_20538S, APUU_21289S, APUU_31319S, APUU_40034A, APUU_40227S, APUU_40400A, APUU_40472A, APUU_40474S, APUU_61213S, APUU_70043A, APUU_70083A, APUU_80364A, APUU_81027S.
* Cellodextrin <=> Cellobiose (R11308, EC 3.2.1.4, 3.2.1.91). Catalysed by endoglucanase: APUU_41370S, APUU_41492A; cellulose 1,4-beta-cellobiosidase: APUU_11547A, APUU_41291S; cellulase: APUU_31450A; cellulose 1,4-beta-cellobiosidase: APUU_50457S.
* UDP-glucose <=> 1,3-beta-D-Glucan. UDP-glucose + 1,3-beta-D-Glucan <=> UDP + 1,3-beta-D-Glucan (R03118, EC 2.4.1.34). Catalysed by 1,3-beta-glucan synthase: FKS1 (APUU_40738S).
* 1,3-beta-D-Glucan <=> D-Glucose. 1,3-beta-D-Glucan + H2O <=> D-Glucose + 1,3-beta-D-Glucan (R00308, EC 3.2.1.39, 3.2.1.58). Catalysed by glucan endo-1,3-beta-D-glucosidase: APUU_41605S; glucan 1,3-beta-glucosidase: APUU_11219S, EXG1 (APUU_40295A), BGL2 (APUU_50595A), APUU_80426S.
* beta-D-Glucoside <=> D-Glucose. beta-D-Glucoside + H2O <=> D-Glucose + ROH (R03527, EC 3.2.1.21). Catalysed by beta-glucosidase: APUU_30040S, APUU_30415S, APUU_51006S, APUU_61023S; beta-glucosidase: APUU_10591S, APUU_11021S, APUU_11259S, APUU_20526S, APUU_20538S, APUU_21289S, APUU_31319S, APUU_40034A, APUU_40227S, APUU_40400A, APUU_40472A, APUU_40474S, APUU_61213S, APUU_70043A, APUU_70083A, APUU_80364A, APUU_81027S.
* D-Glucuronolactone <=> D-Glucarate. D-Glucuronolactone + NAD+ + 2 H2O <=> D-Glucarate + NADH + H+ (R02957, EC 1.2.1.3). Catalysed by aldehyde dehydrogenase (NAD+): APUU_10019S, APUU_10053A, APUU_10092A, ALD5_1, ALD5_2, APUU_20357S, ALD2, APUU_22065A, APUU_22106S, APUU_40070S, APUU_40293A, APUU_40778A, APUU_51560A, ALD5_3, APUU_60752S, APUU_60809S, APUU_70151S, APUU_71229A, APUU_80261S, APUU_80449A, APUU_80490S, APUU_81066S.
* D-Glucarate <=> 5-Dehydro-4-deoxy-D-glucarate. D-Glucarate <=> 5-Dehydro-4-deoxy-D-glucarate + H2O (R02752, EC 4.2.1.40). Catalysed by glucarate dehydratase: APUU_11408A.
* D-Glucarate <=> 2-Dehydro-3-deoxy-D-glucarate. D-Glucarate <=> 2-Dehydro-3-deoxy-D-glucarate + H2O (R08056, EC 4.2.1.40). Catalysed by glucarate dehydratase: APUU_11408A.
* L-Xylulose <=> L-Arabitol. L-Arabitol + NAD+ <=> L-Xylulose + NADH + H+ (R01903, EC 1.1.1.12). Catalysed by L-arabinitol 4-dehydrogenase: LAD1 (APUU_50854S), APUU_61015A, APUU_70509S.
* O-Succinyl-L-homoserine <=> 2-Oxobutanoate. O-Succinyl-L-homoserine + H2O <=> 2-Oxobutanoate + Succinate + Ammonia (R00999, EC 2.5.1.48). Catalysed by cystathionine gamma-synthase: APUU_10331S, APUU_31498S.
* O-Succinyl-L-homoserine <=> L-Homocysteine. O-Succinyl-L-homoserine + Hydrogen sulfide <=> L-Homocysteine + Succinate (R01288, EC 2.5.1.48). Catalysed by cystathionine gamma-synthase: APUU_10331S, APUU_31498S.
* Indole-3-acetaldehyde <=> Indole-3-acetate. Indole-3-acetaldehyde + NAD+ + H2O <=> Indole-3-acetate + NADH + H+ (R02678, EC 1.2.1.3). Catalysed by aldehyde dehydrogenase (NAD+): APUU_10019S, APUU_10053A, APUU_10092A, ALD5_1, ALD5_2, APUU_20357S, ALD2, APUU_22065A, APUU_22106S, APUU_40070S, APUU_40293A, APUU_40778A, APUU_51560A, ALD5_3, APUU_60752S, APUU_60809S, APUU_70151S, APUU_71229A, APUU_80261S, APUU_80449A, APUU_80490S, APUU_81066S.
* L-Tryptophan <=> Indolepyruvate. L-Tryptophan + H2O + Oxygen <=> Indolepyruvate + Ammonia + Hydrogen peroxide (R00677, EC 1.4.3.2). Catalysed by L-amino-acid oxidase: APUU_20711A, APUU_21287A.
* (Indol-3-yl)acetamide <=> Indole-3-acetate. (Indol-3-yl)acetamide + H2O <=> Indole-3-acetate + Ammonia (R03096, EC 3.5.1.4). Catalysed by amidase: APUU_11434S, APUU_20667S, APUU_30685A, AMD2, APUU_41530S, APUU_41681S, APUU_51566S, APUU_60015A, APUU_60863A, APUU_70184S, APUU_71167S, APUU_80702S, APUU_80703S, APUU_80998A.
* 3-Indoleacetonitrile <=> Indole-3-acetate. 3-Indoleacetonitrile + 2 H2O <=> Indole-3-acetate + Ammonia (R03093, EC 3.5.5.1). Catalysed by nitrilase: NIT1_1, APUU_40105A, APUU_41671S, NIT1_2, NIT2_2, APUU_70040S.
* L-Tryptophan <=> Indolepyruvate. L-Tryptophan + 2-Oxoglutarate <=> Indolepyruvate + L-Glutamate (R00684, EC 2.6.1.27). Catalysed by tryptophan aminotransferase: APUU_80012S.
* L-Formylkynurenine <=> Formylanthranilate. L-Formylkynurenine + H2O <=> Formylanthranilate + L-Alanine (R03936, EC 3.7.1.3). Catalysed by kynureninase: BNA5_1, BNA5_2, BNA5_4.
* Anthranilate <=> L-Kynurenine. L-Kynurenine + H2O <=> Anthranilate + L-Alanine (R00987, EC 3.7.1.3). Catalysed by kynureninase: BNA5_1, BNA5_2, BNA5_4.
* L-Kynurenine <=> 4-(2-Aminophenyl)-2,4-dioxobutanoate. L-Kynurenine + 2-Oxoglutarate <=> 4-(2-Aminophenyl)-2,4-dioxobutanoate + L-Glutamate (R01956, EC 2.6.1.7). Catalysed by kynurenine aminotransferase: APUU_40982A.
* 3-Hydroxyanthranilate <=> Cinnavalininate. 2 3-Hydroxyanthranilate + 4 Oxygen <=> Cinnavalininate + 2 Superoxide + 2 Hydrogen peroxide + 2 H+ (R02670, EC 1.11.1.21, 1.11.1.6). Catalysed by catalase: APUU_10355S, CTA1, APUU_40065A, APUU_50199A, APUU_50839A; catalase-peroxidase: APUU_20095A.
* Nicotinate D-ribonucleotide <=> Nicotinate. Nicotinate D-ribonucleotide + Diphosphate + ADP + Orthophosphate <=> Nicotinate + 5-Phospho-alpha-D-ribose 1-diphosphate + ATP + H2O + H+ (R01724, EC 6.3.4.21). Catalysed by nicotinate phosphoribosyltransferase: NPT1 (APUU_31590A).
* Nicotinate D-ribonucleotide <=> Deamino-NAD+. Deamino-NAD+ + H2O <=> AMP + Nicotinate D-ribonucleotide (R03004, EC 3.6.1.22). Catalysed by NAD+ diphosphatase: NPY1_1 (APUU_10029S), NPY1_2 (APUU_60657A).
* Nicotinate D-ribonucleotide <=> Nicotinate D-ribonucleoside. Nicotinate D-ribonucleotide + H2O <=> Nicotinate D-ribonucleoside + Orthophosphate (R03346, EC 3.1.3.-). Catalysed by IMP and pyridine-specific 5'-nucleotidase: ISN1.
* Nicotinate D-ribonucleoside <=> Nicotinate. Nicotinate D-ribonucleoside + Orthophosphate <=> Nicotinate + alpha-D-Ribose 1-phosphate + H+ (R02295, EC 2.4.2.1). Catalysed by purine-nucleoside phosphorylase: APUU_10798A.
* Nicotinate D-ribonucleoside <=> Nicotinate. Nicotinate D-ribonucleoside + H2O <=> Nicotinate + D-Ribose (R10046, EC 3.2.2.3). Catalysed by uridine nucleosidase: URH1_1, URH1_2.
* NAD+ <=> NADP+. ATP + NAD+ <=> ADP + NADP+ (R00104, EC 2.7.1.23). Catalysed by NAD+ kinase: APUU_12145S, UTR1 (APUU_80230A).
* NAD+ <=> Nicotinamide. NAD+ + Histone N6-acetyl-L-lysine + H2O <=> Nicotinamide + Histone-L-lysine + O-Acetyl-ADP-ribose + H+ (R10633, EC 2.3.1.286). Catalysed by NAD-dependent protein deacetylase SIR2: APUU_50509S, SIR2 (APUU_60226A), APUU_80586S; NAD-dependent protein deacetylase/lipoamidase sirtuin 4: APUU_60582A; NAD-dependent protein deacetylase sirtuin 5: APUU_21325A.
* NAD+ <=> Nicotinamide. NAD+ + Protein N6-acetyl-L-lysine + H2O <=> Nicotinamide + Protein lysine + O-Acetyl-ADP-ribose + H+ (R10634, EC 2.3.1.286). Catalysed by NAD-dependent protein deacetylase SIR2: APUU_50509S, SIR2, APUU_80586S; NAD-dependent protein deacetylase/lipoamidase sirtuin 4: APUU_60582A; NAD-dependent protein deacetylase sirtuin 5: APUU_21325A.
* NAD+ <=> NADP+. NADPH + NAD+ + H+ <=> NADP+ + NADH + H+ (R13176, EC 7.1.1.1). Catalysed by proton-translocating NAD(P)+ transhydrogenase: APUU_60891A.
* dGDP <=> dGTP. dGTP + Pyruvate <=> dGDP + Phosphoenolpyruvate (R01858, EC 2.7.1.40). Catalysed by pyruvate kinase: PYK1.
* dGDP <=> dGMP. ATP + dGMP <=> ADP + dGDP (R02090, EC 2.7.4.8). Catalysed by guanylate kinase: APUU_40209A, GUK1.
* dCDP <=> dCMP. ATP + dCMP <=> ADP + dCDP (R01665, EC 2.7.4.14). Catalysed by UMP-CMP kinase: APUU_60507S.
* Links Enzyme N6-(lipoyl)lysine + 4-Methyl-2-oxopentanoate and [Dihydrolipoyllysine-residue (2-methylpropanoyl)transferase] S-(3-methylbutanoyl)dihydrolipoyllysine. 4-Methyl-2-oxopentanoate + Enzyme N6-(lipoyl)lysine <=> [Dihydrolipoyllysine-residue (2-methylpropanoyl)transferase] S-(3-methylbutanoyl)dihydrolipoyllysine + CO2 (R01702, EC 1.2.4.4). Catalysed by 2-oxoisovalerate dehydrogenase E1 component subunit alpha: APUU_21387A, APUU_40124S; 2-oxoisovalerate dehydrogenase E1 component subunit beta: APUU_40125A, APUU_61006S.
* 1,4-beta-D-Mannan <=> D-Mannose. 1,4-beta-D-Mannan + (n-1) H2O <=> n D-Mannose (R01332, EC 3.2.1.78). Catalysed by mannan endo-1,4-beta-mannosidase: APUU_40025S; mannan endo-1,4-beta-mannosidase: APUU_21961S, MANA1 (APUU_31404S), APUU_41330S, APUU_51452A.
* Formate <=> CO2. Formate + NAD+ <=> H+ + CO2 + NADH (R00519, EC 1.17.1.9). Catalysed by formate dehydrogenase: FDH1_1 (APUU_10759S).
* Formate <=> Oxalate. Oxalate <=> Formate + CO2 (R00522, EC 4.1.1.2). Catalysed by oxalate decarboxylase: APUU_40194S.
* Oxalate <=> Oxalyl-CoA. ATP + Oxalate + CoA <=> AMP + Diphosphate + Oxalyl-CoA (R01558, EC 6.2.1.8). Catalysed by oxalate---CoA ligase: APUU_70581A.
* 4-Guanidinobutanamide <=> 4-Guanidinobutanoate. 4-Guanidinobutanamide + H2O <=> 4-Guanidinobutanoate + Ammonia (R03180, EC 3.5.1.4). Catalysed by amidase: APUU_11434S, APUU_20667S, APUU_30685A, AMD2, APUU_41530S, APUU_41681S, APUU_51566S, APUU_60015A, APUU_60863A, APUU_70184S, APUU_71167S, APUU_80702S, APUU_80703S, APUU_80998A.
* D-Arginine <=> 5-Guanidino-2-oxopentanoate. D-Arginine + H2O + Oxygen <=> 5-Guanidino-2-oxopentanoate + Ammonia + Hydrogen peroxide (R02923, EC 1.4.3.3). Catalysed by D-amino-acid oxidase: APUU_11970A, APUU_12300A, APUU_20065S, APUU_20154A, APUU_40254A, APUU_50261A.
* Pyridoxamine phosphate <=> Pyridoxamine. ATP + Pyridoxamine <=> ADP + Pyridoxamine phosphate (R02493, EC 2.7.1.35). Catalysed by pyridoxine kinase: BUD16.
* D-Gluconic acid <=> D-Glucono-1,5-lactone. D-Glucono-1,5-lactone + H2O <=> D-Gluconic acid (R01519, EC 3.1.1.17). Catalysed by gluconolactonase: APUU_20389A, APUU_22064S, APUU_61095S.
* D-Glucono-1,5-lactone <=> beta-D-Glucose. beta-D-Glucose + Oxygen <=> D-Glucono-1,5-lactone + Hydrogen peroxide (R01522, EC 1.1.3.4). Catalysed by glucose oxidase: APUU_31248A.
* D-Gluconic acid <=> 6-Phospho-D-gluconate. ATP + D-Gluconic acid <=> ADP + 6-Phospho-D-gluconate (R01737, EC 2.7.1.12). Catalysed by gluconokinase: APUU_60232A.
* 2-Dehydro-3-deoxy-D-gluconate <=> (4S)-4,6-Dihydroxy-2,5-dioxohexanoate. 2-Dehydro-3-deoxy-D-gluconate + NAD+ <=> (4S)-4,6-Dihydroxy-2,5-dioxohexanoate + NADH + H+ (R01542, EC 1.1.1.127). Catalysed by 2-dehydro-3-deoxy-D-gluconate 5-dehydrogenase: APUU_21502S, APUU_40491A, APUU_41397S, APUU_51543A, APUU_70160A.
* O-Phospho-L-serine <=> L-Cysteine. O-Phospho-L-serine + Hydrogen sulfide <=> L-Cysteine + Orthophosphate (R07274, EC 2.5.1.47). Catalysed by cysteine synthase: APUU_21696S, APUU_41525S.
* Thiamine <=> 5-(2-Hydroxyethyl)-4-methylthiazole + 4-Amino-5-hydroxymethyl-2-methylpyrimidine. Thiamine + H2O <=> 4-Amino-5-hydroxymethyl-2-methylpyrimidine + 5-(2-Hydroxyethyl)-4-methylthiazole + H+ (R02133, EC 3.5.99.2). Catalysed by hydroxymethylpyrimidine/phosphomethylpyrimidine kinase / thiaminase: APUU_10953A.
* 4-Amino-5-aminomethyl-2-methylpyrimidine <=> 4-Amino-5-hydroxymethyl-2-methylpyrimidine. 4-Amino-5-aminomethyl-2-methylpyrimidine + H2O <=> 4-Amino-5-hydroxymethyl-2-methylpyrimidine + Ammonia (R09993, EC 3.5.99.2). Catalysed by hydroxymethylpyrimidine/phosphomethylpyrimidine kinase / thiaminase: APUU_10953A.
* Tryptamine <=> Indole-3-acetaldehyde. Tryptamine + H2O + Oxygen <=> Indole-3-acetaldehyde + Ammonia + Hydrogen peroxide (R02173, EC 1.4.3.4). Catalysed by monoamine oxidase: APUU_10378S, APUU_20277S, APUU_30082A, APUU_30100A, APUU_31346A.
* Androstenedione <=> 5alpha-Androstane-3,17-dione. 5alpha-Androstane-3,17-dione + NADP+ <=> Androstenedione + NADPH + H+ (R10242, EC 1.3.1.22). Catalysed by 3-oxo-5-alpha-steroid 4-dehydrogenase 3 / polyprenol reductase: APUU_40276S.
* Estrone <=> Estradiol-17beta. Estradiol-17beta + NAD+ <=> Estrone + NADH + H+ (R02352, EC 1.1.1.62). Catalysed by 17beta-estradiol 17-dehydrogenase / very-long-chain 3-oxoacyl-CoA reductase: APUU_10874S.
* Estriol <=> 16alpha-Hydroxyestrone. Estriol + NAD+ <=> 16alpha-Hydroxyestrone + NADH + H+ (R04681, EC 1.1.1.62). Catalysed by 17beta-estradiol 17-dehydrogenase / very-long-chain 3-oxoacyl-CoA reductase: APUU_10874S.
* Estriol <=> 16alpha-Hydroxyestrone. Estriol + NADP+ <=> 16alpha-Hydroxyestrone + NADPH + H+ (R04682, EC 1.1.1.62). Catalysed by 17beta-estradiol 17-dehydrogenase / very-long-chain 3-oxoacyl-CoA reductase: APUU_10874S.
* Estrone <=> Estradiol-17beta. Estradiol-17beta + NADP+ <=> Estrone + NADPH + H+ (R02353, EC 1.1.1.62). Catalysed by 17beta-estradiol 17-dehydrogenase / very-long-chain 3-oxoacyl-CoA reductase: APUU_10874S.
* dTMP <=> dTDP. dTDP + H2O <=> dTMP + Orthophosphate (R02092, EC 3.6.1.5). Catalysed by Golgi apyrase: YND1.
* dTDP <=> dTTP. dTTP + H2O <=> dTDP + Orthophosphate (R02095, EC 3.6.1.5). Catalysed by Golgi apyrase: YND1.
* Thymidine <=> dTMP. dTMP + H2O <=> Thymidine + Orthophosphate (R01569, EC 3.1.3.89). Catalysed by 5'-deoxynucleotidase: APUU_50161S, APUU_51121S.
* 8-Amino-7-oxononanoate <=> 7,8-Diaminononanoate. Spermidine + 8-Amino-7-oxononanoate <=> N-(3-Aminopropyl)-4-aminobutanal + 7,8-Diaminononanoate (R13517, EC 2.6.1.127). Catalysed by bifunctional dethiobiotin synthetase / spermidine---8-amino-7-oxononanoate transaminase: APUU_10607S.
* 7,8-Diaminononanoate <=> 8-Amino-7-(carboxyamino)nonanoate. 7,8-Diaminononanoate + CO2 <=> 8-Amino-7-(carboxyamino)nonanoate (R12933, EC 6.3.3.3). Catalysed by bifunctional dethiobiotin synthetase / spermidine---8-amino-7-oxononanoate transaminase: APUU_10607S.
* Biotin <=> Biotinyl-5'-AMP. ATP + Biotin <=> Diphosphate + Biotinyl-5'-AMP (R01074, EC 6.3.4.10, 6.3.4.11, 6.3.4.15, 6.3.4.9). Catalysed by biotin---protein ligase: BPL1 (APUU_11146S).
* Biotinyl-5'-AMP <=> Holo-[carboxylase]. Biotinyl-5'-AMP + Apo-[carboxylase] <=> AMP + Holo-[carboxylase] (R05145, EC 6.3.4.10, 6.3.4.11, 6.3.4.15, 6.3.4.9). Catalysed by biotin---protein ligase: BPL1.
* (S)-Ureidoglycine <=> (S)-Ureidoglycolate. (S)-Ureidoglycine + H2O <=> (S)-Ureidoglycolate + Ammonia (R05554, EC 3.5.3.26). Catalysed by (S)-ureidoglycine aminohydrolase: APUU_12359S.
* (S)-Ureidoglycolate <=> Urea. (S)-Ureidoglycolate <=> Glyoxylate + Urea (R00776, EC 4.3.2.3). Catalysed by ureidoglycolate lyase: APUU_21740S.
* Urea <=> Urea-1-carboxylate. ATP + Urea + HCO3- <=> ADP + Orthophosphate + Urea-1-carboxylate (R00774, EC 6.3.4.6). Catalysed by urea/guanidine carboxylase: APUU_50920A.
* Urea <=> HCO3-. Urea + 2 H2O <=> HCO3- + 2 Ammonia (R13420, EC 3.5.1.5). Catalysed by urease: URE1_1 (APUU_11623A), URE1_2 (APUU_50264A).
* HCO3- <=> CO2. HCO3- + H+ <=> CO2 + H2O (R10092, EC 4.2.1.1). Catalysed by carbonic anhydrase: APUU_21313S, APUU_22058S.
* ADP-glucose <=> D-Glucose 1-phosphate. ADP-glucose + H2O <=> AMP + D-Glucose 1-phosphate (R00951, EC 3.6.1.21). Catalysed by ADP-sugar diphosphatase: APUU_80166S.
* Starch <=> alpha-D-Glucose. Starch + H2O <=> D-Glucose + Starch (R01790, EC 3.2.1.3). Catalysed by glucoamylase: APUU_21860A, APUU_50700A.
* Starch <=> Dextrin. Starch <=> Dextrin + Maltose (R02112, EC 3.2.1.1). Catalysed by alpha-amylase: APUU_10535A, APUU_20748S, APUU_20749S, APUU_21031A, APUU_30795S, APUU_50939A, APUU_51289S, APUU_70705S.
* Maltodextrin <=> Maltose. Maltodextrin + H2O <=> Maltose (R11262, EC 3.2.1.1). Catalysed by alpha-amylase: APUU_10535A, APUU_20748S, APUU_20749S, APUU_21031A, APUU_30795S, APUU_50939A, APUU_51289S, APUU_70705S.
* Maltose <=> D-Glucose. Maltose + H2O <=> 2 D-Glucose (R00028, EC 3.2.1.20). Catalysed by alpha-glucosidase: APUU_20400A, APUU_21032A, APUU_31036S, APUU_40663S, APUU_50855S.
* 4a-Hydroxytetrahydrobiopterin <=> Dihydrobiopterin. 4a-Hydroxytetrahydrobiopterin <=> Dihydrobiopterin + H2O (R04734, EC 4.2.1.96). Catalysed by 4a-hydroxytetrahydrobiopterin dehydratase: APUU_51206S.
* Tetrahydrobiopterin <=> 7,8-Dihydrobiopterin. Tetrahydrobiopterin + NADP+ <=> 7,8-Dihydrobiopterin + NADPH + H+ (R11765, EC 1.5.1.3). Catalysed by dihydrofolate reductase: DFR1.
* Naringenin 7-O-beta-D-glucoside <=> Naringin. Naringin + H2O <=> Naringenin 7-O-beta-D-glucoside + beta-L-Rhamnose (R13064, EC 3.2.1.40). Catalysed by alpha-L-rhamnosidase: APUU_10091A, APUU_11257A, APUU_80766S.
* Naringenin <=> Naringenin 7-O-beta-D-glucoside. Naringenin 7-O-beta-D-glucoside + H2O <=> Naringenin + beta-D-Glucose (R13081, EC 3.2.1.21). Catalysed by beta-glucosidase: APUU_10591S, APUU_11021S, APUU_11259S, APUU_20526S, APUU_20538S, APUU_21289S, APUU_31319S, APUU_40034A, APUU_40227S, APUU_40400A, APUU_40472A, APUU_40474S, APUU_61213S, APUU_70043A, APUU_70083A, APUU_80364A, APUU_81027S.
* Tyramine <=> 4-Hydroxyphenylacetaldehyde. Tyramine + H2O + Oxygen <=> 4-Hydroxyphenylacetaldehyde + Ammonia + Hydrogen peroxide (R02382, EC 1.4.3.21, 1.4.3.4). Catalysed by monoamine oxidase: APUU_10378S, APUU_20277S, APUU_30082A, APUU_30100A, APUU_31346A; primary-amine oxidase: APUU_30202A, APUU_41067A, APUU_60666S, APUU_60808A, APUU_61070S, APUU_61292A, CAO1.
* Very-long-chain acyl-CoA <=> Very-long-chain trans-2,3-dehydroacyl-CoA. Very-long-chain acyl-CoA + NADP+ <=> Very-long-chain trans-2,3-dehydroacyl-CoA + NADPH + H+ (R10828, EC 1.3.1.93). Catalysed by very-long-chain enoyl-CoA reductase: TSC13 (APUU_21089A).
* 1,3-Diaminopropane <=> 3-Aminopropanal. 1,3-Diaminopropane + Oxygen + H2O <=> 3-Aminopropanal + Ammonia + Hydrogen peroxide (R03139, EC 1.4.3.21). Catalysed by primary-amine oxidase: APUU_30202A, APUU_41067A, APUU_60666S, APUU_60808A, APUU_61070S, APUU_61292A, CAO1.
* (S)-4-Hydroxymandelonitrile <=> Dhurrin. Dhurrin + H2O <=> (S)-4-Hydroxymandelonitrile + beta-D-Glucose (R10035, EC 3.2.1.21). Catalysed by beta-glucosidase: APUU_30040S, APUU_30415S, APUU_51006S, APUU_61023S; beta-glucosidase: APUU_10591S, APUU_11021S, APUU_11259S, APUU_20526S, APUU_20538S, APUU_21289S, APUU_31319S, APUU_40034A, APUU_40227S, APUU_40400A, APUU_40472A, APUU_40474S, APUU_61213S, APUU_70043A, APUU_70083A, APUU_80364A, APUU_81027S.
* Sphinganine <=> Sphinganine 1-phosphate. ATP + Sphinganine <=> ADP + Sphinganine 1-phosphate (R02976, EC 2.7.1.91). Catalysed by sphingosine kinase: LCB4.
* Sphinganine 1-phosphate <=> Ethanolamine phosphate. Sphinganine 1-phosphate <=> Ethanolamine phosphate + Hexadecanal (R02464, EC 4.1.2.27). Catalysed by sphinganine-1-phosphate aldolase: APUU_21065S.
* Sphinganine <=> Dihydroceramide. Dihydroceramide + H2O <=> Fatty acid + Sphinganine (R06518, EC 3.5.1.23). Catalysed by dihydroceramidase: APUU_20675A, APUU_60208S; neutral ceramidase: APUU_60492S.
* Dihydroceramide <=> Phytoceramide. Dihydroceramide + 2 Ferrocytochrome b5 + Oxygen + 2 H+ <=> Phytoceramide + 2 Ferricytochrome b5 + H2O (R06526, EC 1.14.18.5). Catalysed by sphinganine C4-monooxygenase: APUU_11387S.
* Sphinganine <=> Sphinganine 1-phosphate. Sphinganine 1-phosphate + H2O <=> Sphinganine + Orthophosphate (R06520, EC 3.1.3.4, 3.1.3.-). Catalysed by dihydrosphingosine 1-phosphate phosphatase: APUU_71119A.
* Sphinganine <=> Phytosphingosine. Sphinganine + 2 Ferrocytochrome b5 + Oxygen + 2 H+ <=> Phytosphingosine + 2 Ferricytochrome b5 + H2O (R06525, EC 1.14.18.5). Catalysed by sphinganine C4-monooxygenase: APUU_11387S.
* Phytosphingosine <=> Phytoceramide. C26-CoA + Phytosphingosine <=> CoA + Phytoceramide (R06527, EC 2.3.1.297). Catalysed by very-long-chain ceramide synthase: APUU_20875A, LAG1.
* Phytosphingosine <=> Phytoceramide. Phytoceramide + H2O <=> Fatty acid + Phytosphingosine (R06528, EC 3.5.1.23). Catalysed by neutral ceramidase: APUU_60492S.
* Sphingomyelin <=> Ceramide 1-phosphate. Sphingomyelin + H2O <=> Choline + Ceramide 1-phosphate (R02542, EC 3.1.4.41). Catalysed by sphingomyelin phosphodiesterase D: APUU_40393S.
* N-Acylsphingosine <=> Sphingomyelin. Sphingomyelin + H2O <=> N-Acylsphingosine + Choline phosphate (R02541, EC 3.1.4.12). Catalysed by sphingomyelin phosphodiesterase 2: ISC1_2 (APUU_40435S).
* Galactosylceramide <=> GM4. Galactosylceramide + N-Acetylneuraminate <=> GM4 + H2O (R04018, EC 3.2.1.18). Catalysed by sialidase-1: APUU_31740S, APUU_40009A.
* Reduced FMN <=> Prenylated FMNH2. Dimethylallyl phosphate + Reduced FMN <=> Prenylated FMNH2 + Orthophosphate (R11225, EC 2.5.1.129). Catalysed by flavin prenyltransferase: PAD1.
* Formaldehyde <=> S-(Hydroxymethyl)glutathione. Glutathione + Formaldehyde <=> S-(Hydroxymethyl)glutathione (R06982, EC 4.4.1.22). Catalysed by S-(hydroxymethyl)glutathione synthase: APUU_80091A.
* S-(Hydroxymethyl)glutathione <=> S-Formylglutathione. S-(Hydroxymethyl)glutathione + NAD+ <=> S-Formylglutathione + NADH + H+ (R06983, EC 1.1.1.284). Catalysed by S-(hydroxymethyl)glutathione dehydrogenase / alcohol dehydrogenase: FLD1, FDH1_3.
* S-Formylglutathione <=> Formate. S-Formylglutathione + H2O <=> Formate + Glutathione (R00527, EC 3.1.2.12). Catalysed by S-formylglutathione hydrolase: APUU_70348A.
* Molybdoenzyme molybdenum cofactor <=> Thio-molybdenum cofactor. Molybdoenzyme molybdenum cofactor + L-Cysteine + Reduced acceptor + H+ <=> Thio-molybdenum cofactor + L-Alanine + H2O + Acceptor (R11583, EC 2.8.1.9). Catalysed by molybdenum cofactor sulfurtransferase: APUU_10108A, APUU_21485A.
* Dopamine <=> 3,4-Dihydroxyphenylacetaldehyde. Dopamine + H2O + Oxygen <=> 3,4-Dihydroxyphenylacetaldehyde + Ammonia + Hydrogen peroxide (R04300, EC 1.4.3.21, 1.4.3.4). Catalysed by monoamine oxidase: APUU_10378S, APUU_20277S, APUU_30082A, APUU_30100A, APUU_31346A; primary-amine oxidase: APUU_30202A, APUU_41067A, APUU_60666S, APUU_60808A, APUU_61070S, APUU_61292A, CAO1.
* Dopamine <=> 3-Methoxytyramine. S-Adenosyl-L-methionine + Dopamine <=> S-Adenosyl-L-homocysteine + 3-Methoxytyramine (R04301, EC 2.1.1.6). Catalysed by catechol O-methyltransferase: APUU_11065S, APUU_20516S, APUU_40961A.
* 3-Methoxytyramine <=> 3-Methoxy-4-hydroxyphenylacetaldehyde. 3-Methoxytyramine + H2O + Oxygen <=> 3-Methoxy-4-hydroxyphenylacetaldehyde + Hydrogen peroxide + Ammonia (R04890, EC 1.4.3.4). Catalysed by monoamine oxidase: APUU_10378S, APUU_20277S, APUU_30082A, APUU_30100A, APUU_31346A.
* Homovanillate <=> 3,4-Dihydroxyphenylacetate. S-Adenosyl-L-methionine + 3,4-Dihydroxyphenylacetate <=> S-Adenosyl-L-homocysteine + Homovanillate (R03304, EC 2.1.1.6). Catalysed by catechol O-methyltransferase: APUU_11065S, APUU_20516S, APUU_40961A.
* 5-Oxoproline <=> L-Glutamate. ATP + 5-Oxoproline + 2 H2O <=> ADP + Orthophosphate + L-Glutamate (R00251, EC 3.5.2.9). Catalysed by 5-oxoprolinase (ATP-hydrolysing): APUU_20898A, APUU_31216S, APUU_40364S, APUU_41025S, APUU_60171A, APUU_70340S.
* Propanoate <=> Propanoyl-CoA. ATP + Propanoate + CoA <=> AMP + Diphosphate + Propanoyl-CoA (R00925, EC 6.2.1.1, 6.2.1.17). Catalysed by acetyl-CoA synthetase: ACS1; propionyl-CoA synthetase: APUU_10841S.
* Propanoate <=> Propanoyl phosphate. ATP + Propanoate <=> ADP + Propanoyl phosphate (R01353, EC 2.7.2.1). Catalysed by acetate kinase: APUU_30946A.
* D-Tagatose 6-phosphate <=> D-Tagatose 1,6-bisphosphate. D-Tagatose 6-phosphate + ATP <=> D-Tagatose 1,6-bisphosphate + ADP (R03236, EC 2.7.1.11). Catalysed by 6-phosphofructokinase 1: PFK1.
* D-Tagatose 6-phosphate <=> D-Tagatose 1,6-bisphosphate. CTP + D-Tagatose 6-phosphate <=> CDP + D-Tagatose 1,6-bisphosphate (R03237, EC 2.7.1.11). Catalysed by 6-phosphofructokinase 1: PFK1.
* D-Tagatose 6-phosphate <=> D-Tagatose 1,6-bisphosphate. UTP + D-Tagatose 6-phosphate <=> UDP + D-Tagatose 1,6-bisphosphate (R03238, EC 2.7.1.11). Catalysed by 6-phosphofructokinase 1: PFK1.
* D-Tagatose 6-phosphate <=> D-Tagatose 1,6-bisphosphate. ITP + D-Tagatose 6-phosphate <=> IDP + D-Tagatose 1,6-bisphosphate (R03239, EC 2.7.1.11). Catalysed by 6-phosphofructokinase 1: PFK1.
* myo-Inositol 4-phosphate <=> myo-Inositol. myo-Inositol 4-phosphate + H2O <=> myo-Inositol + Orthophosphate (R01186, EC 3.1.3.25). Catalysed by myo-inositol-1(or 4)-monophosphatase: APUU_50618A.
* D-myo-Inositol 1,4,5-trisphosphate <=> 1D-myo-Inositol 1,4,5,6-tetrakisphosphate. ATP + D-myo-Inositol 1,4,5-trisphosphate <=> ADP + 1D-myo-Inositol 1,4,5,6-tetrakisphosphate (R05800, EC 2.7.1.151). Catalysed by inositol-polyphosphate multikinase: APUU_11987S.
* 1D-myo-Inositol 1,4,5,6-tetrakisphosphate <=> 1D-myo-Inositol 1,3,4,5,6-pentakisphosphate. ATP + 1D-myo-Inositol 1,4,5,6-tetrakisphosphate <=> ADP + 1D-myo-Inositol 1,3,4,5,6-pentakisphosphate (R05801, EC 2.7.1.151). Catalysed by inositol-polyphosphate multikinase: APUU_11987S.
* Glycerone <=> Glycerol. Glycerol + NADP+ <=> Glycerone + NADPH + H+ (R01039, EC 1.1.1.156). Catalysed by glycerol 2-dehydrogenase (NADP+): APUU_40629A, APUU_41430S, APUU_61474A.
* 4-Aminobutyraldehyde <=> 4-Aminobutanoate. 4-Aminobutyraldehyde + NADP+ + H2O <=> 4-Aminobutanoate + NADPH + H+ (R01986, EC 1.2.1.3). Catalysed by aldehyde dehydrogenase (NAD+): APUU_10019S, APUU_10053A, APUU_10092A, ALD5_1, ALD5_2, APUU_20357S, ALD2, APUU_22065A, APUU_22106S, APUU_40070S, APUU_40293A, APUU_40778A, APUU_51560A, ALD5_3, APUU_60752S, APUU_60809S, APUU_70151S, APUU_71229A, APUU_80261S, APUU_80449A, APUU_80490S, APUU_81066S.
* 4-Aminobutyraldehyde <=> 4-Aminobutanoate. 4-Aminobutyraldehyde + NAD+ + H2O <=> 4-Aminobutanoate + NADH + H+ (R02549, EC 1.2.1.3). Catalysed by aldehyde dehydrogenase (NAD+): APUU_10019S, APUU_10053A, APUU_10092A, ALD5_1, ALD5_2, APUU_20357S, ALD2, APUU_22065A, APUU_22106S, APUU_40070S, APUU_40293A, APUU_40778A, APUU_51560A, ALD5_3, APUU_60752S, APUU_60809S, APUU_70151S, APUU_71229A, APUU_80261S, APUU_80449A, APUU_80490S, APUU_81066S.
* N-Methylputrescine <=> 1-Methylpyrrolinium. N-Methylputrescine + Oxygen + H+ <=> 1-Methylpyrrolinium + Hydrogen peroxide + Ammonia (R04027, EC 1.4.3.21). Catalysed by primary-amine oxidase: APUU_30202A, APUU_41067A, APUU_60666S, APUU_60808A, APUU_61070S, APUU_61292A, CAO1.
* Spermidine <=> 1,3-Diaminopropane + 4-Aminobutyraldehyde. Spermidine + Oxygen + H2O <=> 1,3-Diaminopropane + 4-Aminobutyraldehyde + Hydrogen peroxide (R01914, EC 1.5.3.14). Catalysed by polyamine oxidase: APUU_10597S, APUU_31321S.
* 5-Hydroxy-L-tryptophan <=> 5-Hydroxyindolepyruvate. 5-Hydroxy-L-tryptophan + 2-Oxoglutarate <=> 5-Hydroxyindolepyruvate + L-Glutamate (R02700, EC 2.6.1.27). Catalysed by tryptophan aminotransferase: APUU_80012S.
* 5-Hydroxy-L-tryptophan <=> 5-Hydroxy-N-formylkynurenine. 5-Hydroxy-L-tryptophan + Oxygen <=> 5-Hydroxy-N-formylkynurenine (R02702, EC 1.13.11.52). Catalysed by indoleamine 2,3-dioxygenase: APUU_21222A, APUU_30231S, APUU_31574S.
* L-Noradrenaline <=> 3,4-Dihydroxymandelaldehyde. L-Noradrenaline + H2O + Oxygen <=> 3,4-Dihydroxymandelaldehyde + Ammonia + Hydrogen peroxide (R02532, EC 1.4.3.4). Catalysed by monoamine oxidase: APUU_10378S, APUU_20277S, APUU_30082A, APUU_30100A, APUU_31346A.
* 3,4-Dihydroxymandelaldehyde <=> L-Adrenaline. L-Adrenaline + H2O + Oxygen <=> 3,4-Dihydroxymandelaldehyde + Methylamine + Hydrogen peroxide (R02919, EC 1.4.3.4). Catalysed by monoamine oxidase: APUU_10378S, APUU_20277S, APUU_30082A, APUU_30100A, APUU_31346A.
* L-Adrenaline <=> L-Metanephrine. S-Adenosyl-L-methionine + L-Adrenaline <=> S-Adenosyl-L-homocysteine + L-Metanephrine (R02920, EC 2.1.1.6). Catalysed by catechol O-methyltransferase: APUU_11065S, APUU_20516S, APUU_40961A.
* L-Metanephrine <=> 3-Methoxy-4-hydroxyphenylglycolaldehyde. L-Metanephrine + H2O + Oxygen <=> 3-Methoxy-4-hydroxyphenylglycolaldehyde + Hydrogen peroxide + Methylamine (R04894, EC 1.4.3.4). Catalysed by monoamine oxidase: APUU_10378S, APUU_20277S, APUU_30082A, APUU_30100A, APUU_31346A.
* 3,4-Dihydroxymandelaldehyde <=> 3,4-Dihydroxyphenylethyleneglycol. 3,4-Dihydroxyphenylethyleneglycol + NAD+ <=> 3,4-Dihydroxymandelaldehyde + NADH + H+ (R04880, EC 1.1.1.1). Catalysed by S-(hydroxymethyl)glutathione dehydrogenase / alcohol dehydrogenase: FLD1, FDH1_3; alcohol dehydrogenase, propanol-preferring: ADH1_1, APUU_12253A, APUU_20353A, ADH1_2, APUU_21005A, ADH1_3, APUU_40726A, APUU_41730A, APUU_51520A, APUU_51553S, APUU_51563S, APUU_60982S, APUU_61470A, APUU_71099S.
* 3,4-Dihydroxyphenylethyleneglycol <=> 3-Methoxy-4-hydroxyphenylethyleneglycol. S-Adenosyl-L-methionine + 3,4-Dihydroxyphenylethyleneglycol <=> S-Adenosyl-L-homocysteine + 3-Methoxy-4-hydroxyphenylethyleneglycol (R04881, EC 2.1.1.6). Catalysed by catechol O-methyltransferase: APUU_11065S, APUU_20516S, APUU_40961A.
* 3,4-Dihydroxymandelate <=> 3-Methoxy-4-hydroxymandelate. S-Adenosyl-L-methionine + 3,4-Dihydroxymandelate <=> S-Adenosyl-L-homocysteine + 3-Methoxy-4-hydroxymandelate (R04887, EC 2.1.1.6). Catalysed by catechol O-methyltransferase: APUU_11065S, APUU_20516S, APUU_40961A.
